One subsystem of CoolingWater_MM_SEED_model (rprops/Ramlibacter--CW), a genome-scale metabolic model of an organism or community that the file does not name: 208 reactions and 127 genes (part 2 of 2).
The model file names no subsystems; reactions are grouped by the subsystem or pathway that their identifiers have in BiGG, VMH, KEGG or MetaCyc, so a group may be only a fragment of its pathway.

reaction | equation | compartment | EC | gene rule | PMID
oligopeptide transporting ATPase c3 | H2O [cytosol_3] + ATP [cytosol_3] + Cys-Gly [extracellular_0] => ADP [cytosol_3] + Phosphate [cytosol_3] + H+ [cytosol_3] + Cys-Gly [cytosol_3] | several | 3.6.3.23, 3.A.1.5.- | Ga0182879_109371 or (Ga0182879_101319 or Ga0182879_104910) or (Ga0182879_109372 or Ga0182879_104911) or Ga0182879_109368 | -
Ammonia transport via diffusion | NH3 [extracellular_0] <=> NH3 [cytosol_3] | several | - | Ga0182879_106620 | -
NMN permease | Nicotinamide ribonucleotide [extracellular_0] <=> Nicotinamide ribonucleotide [cytosol_3] | several | - | Ga0182879_102814 | -
oligopeptide transporting ATPase c3 | H2O [cytosol_3] + ATP [cytosol_3] + Gly-Met [extracellular_0] => ADP [cytosol_3] + Phosphate [cytosol_3] + H+ [cytosol_3] + Gly-Met [cytosol_3] | several | 3.6.3.23, 3.A.1.5.- | Ga0182879_109371 or (Ga0182879_104910 or Ga0182879_101319) or (Ga0182879_109372 or Ga0182879_104911) or Ga0182879_109368 | -
phosphate transporting ATPase c3 | H2O [cytosol_3] + ATP [cytosol_3] + Phosphate [extracellular_0] <=> ADP [cytosol_3] + 2 Phosphate [cytosol_3] + H+ [cytosol_3] | several | 3.6.3.27, 3.A.1.7.-, 7.3.2.1 | Ga0182879_101235 and Ga0182879_101234 and Ga0182879_101233 and Ga0182879_101236 | -
cytochrome oxidase bo3 ubiquinol 8 25 protons c3 | 0.5 O2 [cytosol_3] + 2.5 H+ [cytosol_3] + Ubiquinol-8 [cytosol_3] => H2O [cytosol_3] + 2.5 H+ [extracellular_0] + Ubiquinone-8 [cytosol_3] | several | - | Ga0182879_10917 or Ga0182879_10919 or Ga0182879_109110 or Ga0182879_10918 or unknown genes and Ga0182879_1051107 and unknown genes and Ga0182879_106291 and unknown genes and Ga0182879_106292) | -
oligopeptide transporting ATPase c3 | H2O [cytosol_3] + ATP [cytosol_3] + ala-L-asp-L [extracellular_0] <=> ADP [cytosol_3] + Phosphate [cytosol_3] + H+ [cytosol_3] + ala-L-asp-L [cytosol_3] | several | 3.6.3.23, 3.A.1.5.- | Ga0182879_109371 or (Ga0182879_104910 or Ga0182879_101319) or (Ga0182879_109372 or Ga0182879_104911) or Ga0182879_109368 | -
Gly Phe ABC transporters c3 | H2O [cytosol_3] + ATP [cytosol_3] + Gly-Phe [extracellular_0] <=> ADP [cytosol_3] + Phosphate [cytosol_3] + H+ [cytosol_3] + Gly-Phe [cytosol_3] | several | 3.A.1.5.- | Ga0182879_109371 or (Ga0182879_101319 or Ga0182879_104910) or (Ga0182879_104911 or Ga0182879_109372) or Ga0182879_109368 | -
Gly Cys ABC transporters c3 | H2O [cytosol_3] + ATP [cytosol_3] + Gly-Cys [extracellular_0] => ADP [cytosol_3] + Phosphate [cytosol_3] + H+ [cytosol_3] + Gly-Cys [cytosol_3] | several | 3.A.1.5.- | Ga0182879_109371 or (Ga0182879_101319 or Ga0182879_104910) or (Ga0182879_109372 or Ga0182879_104911) or Ga0182879_109368 | -
Xanthine ion-coupled transport | H+ [extracellular_0] + XAN [extracellular_0] <=> H+ [cytosol_3] + XAN [cytosol_3] | several | 2.A.40.-.- | Ga0182879_106443 | -
oligopeptide transporting ATPase c3 | H2O [cytosol_3] + ATP [cytosol_3] + Gly-Gln [extracellular_0] => ADP [cytosol_3] + Phosphate [cytosol_3] + H+ [cytosol_3] + Gly-Gln [cytosol_3] | several | 3.6.3.23, 3.A.1.5.- | Ga0182879_109371 or (Ga0182879_104910 or Ga0182879_101319) or (Ga0182879_104911 or Ga0182879_109372) or Ga0182879_109368 | -
ATP phosphohydrolase polar amino acid importing c3 | H2O [cytosol_3] + ATP [cytosol_3] + L-Aspartate [extracellular_0] => ADP [cytosol_3] + Phosphate [cytosol_3] + L-Aspartate [cytosol_3] + H+ [cytosol_3] | several | 3.6.3.21 | Ga0182879_101470 and (Ga0182879_101468 or Ga0182879_103412 or Ga0182879_101697) and Ga0182879_101471 and Ga0182879_101469 | -
Mg2 plus importing ATPase c3 | H2O [cytosol_3] + ATP [cytosol_3] + Mg [extracellular_0] => ADP [cytosol_3] + Phosphate [cytosol_3] + H+ [cytosol_3] + Mg [cytosol_3] | several | 3.6.3.2, 7.2.2.m | unknown gene | -
ATP phosphohydrolase polar amino acid importing c3 | H2O [cytosol_3] + ATP [cytosol_3] + L-Glutamate [extracellular_0] => ADP [cytosol_3] + Phosphate [cytosol_3] + L-Glutamate [cytosol_3] + H+ [cytosol_3] | several | 3.6.3.21 | (Ga0182879_101697 or Ga0182879_103412 or Ga0182879_101468) and Ga0182879_101470 and Ga0182879_101471 and Ga0182879_101469 | -
Glycine betaine transport via ABC system c3 | H2O [cytosol_3] + ATP [cytosol_3] + BET [extracellular_0] => ADP [cytosol_3] + Phosphate [cytosol_3] + H+ [cytosol_3] + BET [cytosol_3] | several | 3.A.1.12.- | Ga0182879_110212 | -
Inorganic phosphate transporter c3 | Phosphate [cytosol_3] + H+ [cytosol_3] => Phosphate [extracellular_0] + H+ [extracellular_0] | several | 2.A.20.-.- | Ga0182879_106166 | -
Gly Try ABC transporters c3 | H2O [cytosol_3] + ATP [cytosol_3] + Gly-Tyr [extracellular_0] <=> ADP [cytosol_3] + Phosphate [cytosol_3] + H+ [cytosol_3] + Gly-Tyr [cytosol_3] | several | 3.A.1.5.- | Ga0182879_109371 or (Ga0182879_104910 or Ga0182879_101319) or (Ga0182879_109372 or Ga0182879_104911) or Ga0182879_109368 | -
ATP phosphohydrolase ferric ion transporting c3 | H2O [cytosol_3] + ATP [cytosol_3] + fe3 [extracellular_0] => ADP [cytosol_3] + Phosphate [cytosol_3] + H+ [cytosol_3] + fe3 [cytosol_3] | several | 3.6.3.30, 7.2.2.e | unknown gene | -
Nitrate reductase (Menaquinol-8) | 2 H+ [cytosol_3] + Nitrate [cytosol_3] + Menaquinol 8 [cytosol_3] <=> H2O [cytosol_3] + 2 H+ [extracellular_0] + Nitrite [cytosol_3] + Menaquinone 8 [cytosol_3] | several | - | (Ga0182879_10864 or Ga0182879_10518) or Ga0182879_105110 | -
nonpolar amino acid transporting ATPase c3 | H2O [cytosol_3] + ATP [cytosol_3] + L-Proline [extracellular_0] => ADP [cytosol_3] + Phosphate [cytosol_3] + H+ [cytosol_3] + L-Proline [cytosol_3] | several | 3.6.3.22 | Ga0182879_110212 | -
manganese transport in via proton symport c3 | Mn2+ [extracellular_0] + H+ [extracellular_0] => Mn2+ [cytosol_3] + H+ [cytosol_3] | several | 2.A.55.-.- | Ga0182879_110241 | -
Nitrate reductase (Ubiquinol-8) | 2 H+ [cytosol_3] + Nitrate [cytosol_3] + Ubiquinol-8 [cytosol_3] => H2O [cytosol_3] + 2 H+ [extracellular_0] + Nitrite [cytosol_3] + Ubiquinone-8 [cytosol_3] | several | 1.7.99.4 | Ga0182879_105110 | -
chlorideion transport out via diffusion | Cl- [cytosol_3] <=> Cl- [extracellular_0] | several | - | Ga0182879_102314 or Ga0182879_109726 | -
chlorideion transport out via diffusion | Cl- [extracellular_0] => Cl- [cytosol_2] | several | - | unknown gene | -
chlorideion transport out via diffusion | Cl- [extracellular_0] => Cl- [cytosol_1] | several | - | unknown gene | -
Mercury (Hg+2) ABC transporter | H2O [cytosol_3] + ATP [cytosol_3] + Hg2+ [cytosol_3] => ADP [cytosol_3] + Phosphate [cytosol_3] + H+ [cytosol_3] + Hg2+ [extracellular_0] | several | - | Ga0182879_10905 or Ga0182879_107318 or Ga0182879_109227 or Ga0182879_107332 | -
oligopeptide transporting ATPase c3 | H2O [cytosol_3] + ATP [cytosol_3] + Ala-Leu [extracellular_0] <=> ADP [cytosol_3] + Phosphate [cytosol_3] + H+ [cytosol_3] + Ala-Leu [cytosol_3] | several | 3.6.3.23, 3.A.1.5.- | Ga0182879_109371 or (Ga0182879_101319 or Ga0182879_104910) or (Ga0182879_109372 or Ga0182879_104911) or Ga0182879_109368 | -
oligopeptide transporting ATPase c3 | H2O [cytosol_3] + ATP [cytosol_3] + gly-asp-L [extracellular_0] => ADP [cytosol_3] + Phosphate [cytosol_3] + H+ [cytosol_3] + gly-asp-L [cytosol_3] | several | 3.6.3.23 | Ga0182879_109371 or (Ga0182879_104910 or Ga0182879_101319) or (Ga0182879_104911 or Ga0182879_109372) or Ga0182879_109368 | -
cytochrome oxidase bd (menaquinol-8: 2 protons) | 0.5 O2 [cytosol_3] + 2 H+ [cytosol_3] + Menaquinol 8 [cytosol_3] => H2O [cytosol_3] + 2 H+ [extracellular_0] + Menaquinone 8 [cytosol_3] | several | - | Ga0182879_106292 or Ga0182879_10917 or Ga0182879_106291 or Ga0182879_10919 or Ga0182879_1051107 or Ga0182879_109110 or Ga0182879_10918 | -
Dipeptide transport via ABC system gly pro L c3 | H2O [cytosol_3] + ATP [cytosol_3] + gly-pro-L [extracellular_0] => ADP [cytosol_3] + Phosphate [cytosol_3] + H+ [cytosol_3] + gly-pro-L [cytosol_3] | several | 3.A.1.5.- | Ga0182879_109371 or (Ga0182879_104910 or Ga0182879_101319) or (Ga0182879_109372 or Ga0182879_104911) or Ga0182879_109368 | -
cytochrome c oxidase H plus e 2 c3 | 0.5 O2 [cytosol_3] + 6 H+ [cytosol_3] + 2 Cytochrome c2+ [cytosol_3] <=> H2O [cytosol_3] + 4 H+ [extracellular_0] + 2 Cytochrome c3+ [cytosol_3] | several | 1.9.3.1 | (Ga0182879_102623 or Ga0182879_10468) and (Ga0182879_10464 or Ga0182879_102623) and unknown gene and (Ga0182879_10463 or Ga0182879_102622) | -
Gly Leu ABC transporters c3 | H2O [cytosol_3] + ATP [cytosol_3] + Gly-Leu [extracellular_0] => ADP [cytosol_3] + Phosphate [cytosol_3] + H+ [cytosol_3] + Gly-Leu [cytosol_3] | several | 3.A.1.5.- | Ga0182879_109371 or (Ga0182879_104910 or Ga0182879_101319) or (Ga0182879_104911 or Ga0182879_109372) or Ga0182879_109368 | -
nonpolar amino acid transporting ATPase c3 | H2O [cytosol_3] + ATP [cytosol_3] + L-Isoleucine [extracellular_0] => ADP [cytosol_3] + Phosphate [cytosol_3] + H+ [cytosol_3] + L-Isoleucine [cytosol_3] | several | 3.6.3.22 | (Ga0182879_108520 or Ga0182879_10378 or Ga0182879_109713 or Ga0182879_106513 or Ga0182879_10409 or Ga0182879_10804 or Ga0182879_101352 or Ga0182879_106156 or Ga0182879_105854) or (Ga0182879_106814 or Ga0182879_101484 or Ga0182879_106510) or (Ga0182879_108518 or Ga0182879_10376 or Ga0182879_105856 or Ga0182879_106154 or Ga0182879_109715 or Ga0182879_101350) or (Ga0182879_101351 or Ga0182879_106155 or Ga0182879_109712 or Ga0182879_106512 or Ga0182879_10374) or (Ga0182879_108517 or Ga0182879_101349 or Ga0182879_109714 or Ga0182879_106153 or Ga0182879_105855 or Ga0182879_10375 or Ga0182879_106511 or Ga0182879_10407 or Ga0182879_10802) | -
O2 transport via diffusion | O2 [extracellular_0] <=> O2 [cytosol_3] | several | - | unknown gene | -
Dipeptide transport via ABC system gly glu c3 | H2O [cytosol_3] + ATP [cytosol_3] + gly-glu-L [extracellular_0] => ADP [cytosol_3] + Phosphate [cytosol_3] + H+ [cytosol_3] + gly-glu-L [cytosol_3] | several | - | Ga0182879_109371 or (Ga0182879_104910 or Ga0182879_101319) or (Ga0182879_104911 or Ga0182879_109372) or Ga0182879_109368 | -
oligopeptide transporting ATPase c3 | H2O [cytosol_3] + ATP [cytosol_3] + Ala-Gln [extracellular_0] <=> ADP [cytosol_3] + Phosphate [cytosol_3] + H+ [cytosol_3] + Ala-Gln [cytosol_3] | several | 3.6.3.23, 3.A.1.5.- | Ga0182879_109371 or (Ga0182879_104910 or Ga0182879_101319) or (Ga0182879_104911 or Ga0182879_109372) or Ga0182879_109368 | -
Dipeptide transport via ABC system met ala c3 | H2O [cytosol_3] + ATP [cytosol_3] + met-L-ala-L [extracellular_0] <=> ADP [cytosol_3] + Phosphate [cytosol_3] + H+ [cytosol_3] + met-L-ala-L [cytosol_3] | several | 3.A.1.5.- | Ga0182879_109371 or (Ga0182879_101319 or Ga0182879_104910) or (Ga0182879_104911 or Ga0182879_109372) or Ga0182879_109368 | -
nonpolar amino acid transporting ATPase c3 | H2O [cytosol_3] + ATP [cytosol_3] + L-Valine [extracellular_0] <=> ADP [cytosol_3] + Phosphate [cytosol_3] + H+ [cytosol_3] + L-Valine [cytosol_3] | several | 3.6.3.22 | (Ga0182879_106513 or Ga0182879_109713 or Ga0182879_108520 or Ga0182879_10378 or Ga0182879_101352 or Ga0182879_106156 or Ga0182879_105854 or Ga0182879_10804 or Ga0182879_10409) or (Ga0182879_106510 or Ga0182879_106814 or Ga0182879_101484) or (Ga0182879_106154 or Ga0182879_105856 or Ga0182879_109715 or Ga0182879_101350 or Ga0182879_108518 or Ga0182879_10376) or (Ga0182879_10374 or Ga0182879_101351 or Ga0182879_106155 or Ga0182879_109712 or Ga0182879_106512) or (Ga0182879_10407 or Ga0182879_10802 or Ga0182879_106511 or Ga0182879_10375 or Ga0182879_105855 or Ga0182879_109714 or Ga0182879_106153 or Ga0182879_101349 or Ga0182879_108517) | -
Dipeptide transport via ABC system gly asn c3 | H2O [cytosol_3] + ATP [cytosol_3] + gly-asn-L [extracellular_0] => ADP [cytosol_3] + Phosphate [cytosol_3] + H+ [cytosol_3] + gly-asn-L [cytosol_3] | several | 3.A.1.5.- | Ga0182879_109371 or (Ga0182879_104910 or Ga0182879_101319) or (Ga0182879_104911 or Ga0182879_109372) or Ga0182879_109368 | -
Potassium uptake | K+ [extracellular_0] <=> K+ [cytosol_3] | several | 1.A.1.-.- | Ga0182879_103915 | -
oligopeptide transporting ATPase c3 | H2O [cytosol_3] + ATP [cytosol_3] + Ala-His [extracellular_0] => ADP [cytosol_3] + Phosphate [cytosol_3] + H+ [cytosol_3] + Ala-His [cytosol_3] | several | 3.6.3.23, 3.A.1.5.- | Ga0182879_109371 or (Ga0182879_101319 or Ga0182879_104910) or (Ga0182879_109372 or Ga0182879_104911) or Ga0182879_109368 | -
CO2 transporter via diffusion c3 | CO2 [extracellular_0] <=> CO2 [cytosol_3] | several | - | unknown gene | -
zinc transport out via antiport | H+ [cytosol_2] + Zn2+ [extracellular_0] => Zn2+ [cytosol_2] + H+ [extracellular_0] | several | - | unknown gene | -
Menaquinone transport c3 | Menaquinone 7 [cytosol_3] => Menaquinone 7 [extracellular_0] | several | - | unknown gene | -
Menaquinone transport c1 | Menaquinone 7 [extracellular_0] => Menaquinone 7 [cytosol_1] | several | - | unknown gene | -
zinc transport out via antiport | Zn2+ [extracellular_0] + H+ [cytosol_1] => Zn2+ [cytosol_1] + H+ [extracellular_0] | several | - | unknown gene | -
NADP transporter c3 | NADP [extracellular_0] => NADP [cytosol_3] | several | - | unknown gene | -
EX_pheme_e | Heme [cytosol_2] => Heme [extracellular_0] | several | - | unknown gene | -
Heme transport via ABC system c1 | H2O [cytosol_1] + ATP [cytosol_1] + Heme [extracellular_0] => ADP [cytosol_1] + Heme [cytosol_1] + Phosphate [cytosol_1] + H+ [cytosol_1] | several | - | unknown gene | -
EX_pheme_e | Heme [extracellular_0] => Heme [cytosol_3] | several | - | unknown gene | -
manganese transport in via proton symport c2 | Mn2+ [extracellular_0] + H+ [extracellular_0] => H+ [cytosol_2] + Mn2+ [cytosol_2] | several | 2.A.55.-.- | unknown gene | -
cobalt transport out via proton antiporter | H+ [cytosol_3] + Co2+ [extracellular_0] => Co2+ [cytosol_3] + H+ [extracellular_0] | several | - | unknown gene | -
trehalose transport via PEP Pyr PTS c1 | TRHL [extracellular_0] + Phosphoenolpyruvate [cytosol_1] => Trehalose 6-phosphate [cytosol_1] + Pyruvate [cytosol_1] | several | - | unknown gene | -
cobalt transport out via proton antiporter | H+ [cytosol_1] + Co2+ [extracellular_0] => H+ [extracellular_0] + Co2+ [cytosol_1] | several | - | unknown gene | -
Octadecenoate (n-C18:1) transport in via uniport | octadecenoate [cytosol_3] => octadecenoate [extracellular_0] | several | - | unknown gene | -
Octadecenoate (n-C18:1) transport in via uniport | octadecenoate [extracellular_0] => octadecenoate [cytosol_1] | several | - | unknown gene | -
NADP transporter c1 | NADP [extracellular_0] => NADP [cytosol_1] | several | - | unknown gene | -
AMP transport in/out via proton symport | H+ [cytosol_2] + AMP [cytosol_2] => AMP [extracellular_0] + H+ [extracellular_0] | several | - | unknown gene | -
S adenosylmethionine permease SAM3 c2 | H+ [cytosol_2] + S-Adenosyl-L-methionine [cytosol_2] => H+ [extracellular_0] + S-Adenosyl-L-methionine [extracellular_0] | several | - | unknown gene | -
S adenosylmethionine permease SAM3 c3 | S-Adenosyl-L-methionine [extracellular_0] + H+ [extracellular_0] => S-Adenosyl-L-methionine [cytosol_3] + H+ [cytosol_3] | several | - | unknown gene | -
S adenosylmethionine permease SAM3 c1 | H+ [extracellular_0] + S-Adenosyl-L-methionine [extracellular_0] => S-Adenosyl-L-methionine [cytosol_1] + H+ [cytosol_1] | several | - | unknown gene | -
L-arginine transport via diffusion | L-Arginine [cytosol_2] => L-Arginine [extracellular_0] | several | - | unknown gene | -
L-arginine transport via diffusion | L-Arginine [extracellular_0] => L-Arginine [cytosol_1] | several | - | unknown gene | -
5mta transport irreversible extracellular c2 | 5-Methylthioadenosine [cytosol_2] => 5-Methylthioadenosine [extracellular_0] | several | - | unknown gene | -
D glucosamine transport via PEP Pyr PTS c2 | GLUM [extracellular_0] + Phosphoenolpyruvate [cytosol_2] => Pyruvate [cytosol_2] + D-Glucosamine phosphate [cytosol_2] | several | - | unknown gene | -
D glucose transport via PEP Pyr PTS c1 | Phosphoenolpyruvate [cytosol_1] + D-Glucose [extracellular_0] => Pyruvate [cytosol_1] + D-glucose-6-phosphate [cytosol_1] | several | - | unknown gene | -
sulfate transport in via proton symport c1 | H+ [extracellular_0] + Sulfate [extracellular_0] => Sulfate [cytosol_1] + H+ [cytosol_1] | several | 2.A.53.-.- | unknown gene | -
folate transport via proton simport c2 | Folate [cytosol_2] + H+ [cytosol_2] => H+ [extracellular_0] + Folate [extracellular_0] | several | - | unknown gene | -
folate transport via proton simport c3 | Folate [extracellular_0] + H+ [extracellular_0] => Folate [cytosol_3] + H+ [cytosol_3] | several | - | unknown gene | -
Indole transport via proton symport, reversible | indol [cytosol_2] + H+ [cytosol_2] => indol [extracellular_0] + H+ [extracellular_0] | several | - | unknown gene | -
Indole transport via proton symport, reversible | H+ [extracellular_0] + indol [extracellular_0] => H+ [cytosol_1] + indol [cytosol_1] | several | - | unknown gene | -
Octadecanoate transport via proton symport c3 | H+ [cytosol_3] + ocdca [cytosol_3] => ocdca [extracellular_0] + H+ [extracellular_0] | several | - | unknown gene | -
Octadecanoate (n-C18:0) transport in via uniport | ocdca [extracellular_0] => ocdca [cytosol_1] | several | - | unknown gene | -
sulfate transport in via proton symport c2 | H+ [extracellular_0] + Sulfate [extracellular_0] => H+ [cytosol_2] + Sulfate [cytosol_2] | several | 2.A.53.-.- | unknown gene | -
Transport of spermidine extracellular c3 | H+ [cytosol_3] + Spermidine [cytosol_3] => Spermidine [extracellular_0] + H+ [extracellular_0] | several | - | unknown gene | -
spermidine excretion (cytosol to extracellular) | Spermidine [extracellular_0] => Spermidine [cytosol_1] | several | - | unknown gene | -
AMP transport in/out via proton symport | AMP [extracellular_0] + H+ [extracellular_0] => AMP [cytosol_1] + H+ [cytosol_1] | several | - | unknown gene | -
zinc transport out via antiport | H+ [cytosol_3] + Zn2+ [extracellular_0] => Zn2+ [cytosol_3] + H+ [extracellular_0] | several | - | unknown gene | -
ATP dependent permease AUS1 c3 | Lanosterol [cytosol_3] => Lanosterol [extracellular_0] | several | - | unknown gene | -
ATP dependent permease AUS1 c1 | Lanosterol [extracellular_0] => Lanosterol [cytosol_1] | several | - | unknown gene | -
calcium efflux  via ABC system | ADP [cytosol_3] + H+ [cytosol_3] + Phosphate [cytosol_3] + Ca2+ [extracellular_0] => ATP [cytosol_3] + H2O [cytosol_3] + Ca2+ [cytosol_3] | several | 3.6.3.-, 3.6.3.8, 7.2.2.h | unknown gene | -
hexadecenoate (n-C16:1) transport in via uniport | hexadecenoate [cytosol_3] => hexadecenoate [extracellular_0] | several | - | unknown gene | -
hexadecenoate (n-C16:1) transport in via uniport | hexadecenoate [extracellular_0] => hexadecenoate [cytosol_1] | several | - | unknown gene | -
calcium efflux  via ABC system | ADP [cytosol_2] + H+ [cytosol_2] + Ca2+ [extracellular_0] + Phosphate [cytosol_2] => ATP [cytosol_2] + Ca2+ [cytosol_2] + H2O [cytosol_2] | several | 3.6.3.-, 3.6.3.8, 7.2.2.h | unknown gene | -
Dextrin transport in via proton symport c3 | H+ [cytosol_3] + Dextrin [cytosol_3] => Dextrin [extracellular_0] + H+ [extracellular_0] | several | - | unknown gene | -
UMP transport in via proton symport | H+ [cytosol_2] + UMP [cytosol_2] => UMP [extracellular_0] + H+ [extracellular_0] | several | - | unknown gene | -
UMP transport in via proton symport | H+ [extracellular_0] + UMP [extracellular_0] => H+ [cytosol_1] + UMP [cytosol_1] | several | - | unknown gene | -
Dinucleoside transport (dATP) | dATP [cytosol_2] => dATP [extracellular_0] | several | - | unknown gene | -
Dinucleoside transport (dATP) | dATP [extracellular_0] => dATP [cytosol_1] | several | - | unknown gene | -
calcium efflux  via ABC system | Phosphate [cytosol_1] + ADP [cytosol_1] + Ca2+ [extracellular_0] + H+ [cytosol_1] => Ca2+ [cytosol_1] + H2O [cytosol_1] + ATP [cytosol_1] | several | 3.6.3.-, 3.6.3.8, 7.2.2.h | unknown gene | -
sulfate transport in via proton symport c3 | Sulfate [extracellular_0] + H+ [extracellular_0] => H+ [cytosol_3] + Sulfate [cytosol_3] | several | 2.A.53.-.- | unknown gene | -
D glucose transport via PEP Pyr PTS c2 | D-Glucose [extracellular_0] + Phosphoenolpyruvate [cytosol_2] => Pyruvate [cytosol_2] + D-glucose-6-phosphate [cytosol_2] | several | - | unknown gene | -
riboflavin transport in via proton symport c3 | Riboflavin [cytosol_3] + H+ [cytosol_3] => Riboflavin [extracellular_0] + H+ [extracellular_0] | several | - | unknown gene | -
riboflavin transport in via proton symport c1 | Riboflavin [extracellular_0] + H+ [extracellular_0] => H+ [cytosol_1] + Riboflavin [cytosol_1] | several | - | unknown gene | -
riboflavin transport in via proton symport c2 | Riboflavin [extracellular_0] + H+ [extracellular_0] => Riboflavin [cytosol_2] + H+ [cytosol_2] | several | - | unknown gene | -
Dephospho CoA transporter c3 | 2 H+ [cytosol_3] + Dephospho-CoA [cytosol_3] => Dephospho-CoA [extracellular_0] + 2 H+ [extracellular_0] | several | - | unknown gene | -
Dephospho CoA transporter c2 | Dephospho-CoA [extracellular_0] + 2 H+ [extracellular_0] => 2 H+ [cytosol_2] + Dephospho-CoA [cytosol_2] | several | - | unknown gene | -
cobalt transport out via proton antiporter | H+ [cytosol_2] + Co2+ [extracellular_0] => Co2+ [cytosol_2] + H+ [extracellular_0] | several | - | unknown gene | -
potassium irreversible transport via proton symporter | K+ [extracellular_0] + H+ [extracellular_0] => H+ [cytosol_2] + K+ [cytosol_2] | several | 2.A.37.-.- | unknown gene | -
Trimetaphosphate transport in via proton symport c3 | H+ [cytosol_3] + Thiamine phosphate [cytosol_3] => Thiamine phosphate [extracellular_0] + H+ [extracellular_0] | several | - | unknown gene | -
Trimetaphosphate transport in via proton symport c2 | H+ [extracellular_0] + Thiamine phosphate [extracellular_0] => Thiamine phosphate [cytosol_2] + H+ [cytosol_2] | several | - | unknown gene | -
Trimetaphosphate transport in via proton symport c1 | Thiamine phosphate [extracellular_0] + H+ [extracellular_0] => Thiamine phosphate [cytosol_1] + H+ [cytosol_1] | several | - | unknown gene | -
trehalose transport via PEP Pyr PTS c2 | TRHL [extracellular_0] + Phosphoenolpyruvate [cytosol_2] => Trehalose 6-phosphate [cytosol_2] + Pyruvate [cytosol_2] | several | - | unknown gene | -
NADP transporter c2 | NADP [cytosol_2] => NADP [extracellular_0] | several | - | unknown gene | -
bio1 | 0.333333 Biomass [cytosol_1] + 0.333333 Biomass [cytosol_2] + 0.333333 Biomass [cytosol_3] => Biomass [cytosol_0] | several | - | - | -
Copper transport via ABC system c1 | H2O [cytosol_1] + ATP [cytosol_1] + Cu2+ [extracellular_0] => ADP [cytosol_1] + Phosphate [cytosol_1] + Cu2+ [cytosol_1] + H+ [cytosol_1] | several | - | Ga0182881_10846 | -
Copper transporting ATPase c1 | H2O [cytosol_1] + ATP [cytosol_1] + Cu2+ [cytosol_1] => ADP [cytosol_1] + Phosphate [cytosol_1] + Cu2+ [extracellular_0] + H+ [cytosol_1] | several | 3.6.3.-, 3.6.3.4, 3.A.3.-.- | Ga0182881_10846 | -
Copper transport via ABC system c2 | H2O [cytosol_2] + ATP [cytosol_2] + Cu2+ [extracellular_0] => ADP [cytosol_2] + Phosphate [cytosol_2] + Cu2+ [cytosol_2] + H+ [cytosol_2] | several | - | Ga0182890_107407 or Ga0182890_106514 | -
Copper transporting ATPase c2 | H2O [cytosol_2] + ATP [cytosol_2] + Cu2+ [cytosol_2] => ADP [cytosol_2] + Phosphate [cytosol_2] + Cu2+ [extracellular_0] + H+ [cytosol_2] | several | 3.6.3.-, 3.6.3.4, 3.A.3.-.- | Ga0182890_107407 or Ga0182890_106514 | -
Copper transport via ABC system c3 | H2O [cytosol_3] + ATP [cytosol_3] + Cu2+ [extracellular_0] => ADP [cytosol_3] + Phosphate [cytosol_3] + Cu2+ [cytosol_3] + H+ [cytosol_3] | several | - | Ga0182879_10905 or Ga0182879_107318 or Ga0182879_107332 or Ga0182879_109227 | -
Copper transporting ATPase c3 | H2O [cytosol_3] + ATP [cytosol_3] + Cu2+ [cytosol_3] => ADP [cytosol_3] + Phosphate [cytosol_3] + Cu2+ [extracellular_0] + H+ [cytosol_3] | several | 3.6.3.-, 3.6.3.4, 3.A.3.-.- | Ga0182879_107332 or Ga0182879_109227 or Ga0182879_107318 or Ga0182879_10905 | -

Subsystem: Transport